iCce806 (desmondlun/MOST): Pentose Phosphate Pathway
Organism: an organism or community that the file does not name
16 reactions and 19 genes.

reaction | equation | compartment | EC | gene rule | PMID
r_DRBK: Deoxyribokinase | ATP + Deoxyribose => 2 Deoxy D ribose 5 phosphate + ADP + H+ | cytosol | 2.7.1.15 | cce_1861 | -
r_DRPA: deoxyribose phosphate aldolase | 2 Deoxy D ribose 5 phosphate => Acetaldehyde + Glyceraldehyde 3 phosphate | cytosol | 4.1.2.4 | cce_3026 | -
r_TAL: transaldolase | Glyceraldehyde 3 phosphate + Sedoheptulose 7 phosphate <=> D Erythrose 4 phosphate + D Fructose 6 phosphate | cytosol | 2.2.1.2 | (cce_4208) or (cce_1376) or (cce_4687) | -
r_TKT2: transketolase | D Erythrose 4 phosphate + D Xylulose 5 phosphate <=> D Fructose 6 phosphate + Glyceraldehyde 3 phosphate | cytosol | 2.2.1.1 | (cce_2657) or (cce_4627) | -
r_TKT1: transketolase | alpha D Ribose 5 phosphate + D Xylulose 5 phosphate <=> Glyceraldehyde 3 phosphate + Sedoheptulose 7 phosphate | cytosol | 2.2.1.1 | (cce_4627) or (cce_2657) | -
r_EDA: 2 dehydro 3 deoxy phosphogluconate aldolase | 2 Dehydro 3 deoxy D gluconate 6 phosphate => Glyceraldehyde 3 phosphate + Pyruvate | cytosol | 4.1.2.14 | cce_0591 | -
r_G6PDHY: glucose 6 phosphate dehydrogenase | D Glucose 6 phosphate + NADP+ <=> 6 phospho D glucono 1 5 lactone + H+ + Nicotinamide adenine dinucleotide phosphate reduced | cytosol | 1.1.1.49 | cce_2536 | -
r_PGL: 6_phosphogluconolactonase | 6 phospho D glucono 1 5 lactone + H2O => 6 Phospho D gluconate + H+ | cytosol | 3.1.1.31 | cce_4743 | -
r_PGDHR: phosphogluconate_dehydrogenase | 6 Phospho D gluconate + NADP+ <=> CO2 + Nicotinamide adenine dinucleotide phosphate reduced + D Ribulose 5 phosphate | cytosol | 1.1.1.44 | cce_3746 | -
r_RPE: ribulose 5 phosphate 3 epimerase | D Ribulose 5 phosphate <=> D Xylulose 5 phosphate | cytosol | 5.1.3.1 | cce_0798 | -
r_XPK: Xylulose 5 phosphate phosphoketolase | Phosphate + D Xylulose 5 phosphate => Acetyl phosphate + Glyceraldehyde 3 phosphate + H2O | cytosol | 4.1.2.9 | (cce_2225) or (cce_3607) or (cce_5184) | -
r_RPI: ribose 5 phosphate isomerase | alpha D Ribose 5 phosphate <=> D Ribulose 5 phosphate | cytosol | 5.3.1.6 | cce_0103 | -
r_GNK: gluconokinase | ATP + D Gluconate => 6 Phospho D gluconate + ADP + H+ | cytosol | 2.7.1.12 | cce_1985 | -
r_PPM: phosphopentomutase | alpha D Ribose 1 phosphate <=> alpha D Ribose 5 phosphate | cytosol | 5.4.2.7 | cce_0606 | -
r_PRPPS: phosphoribosylpyrophosphate_synthetase | ATP + alpha D Ribose 5 phosphate <=> AMP + H+ + 5 Phospho alpha D ribose 1 diphosphate | cytosol | 2.7.6.1 | cce_0921 | -
r_RBK: ribokinase | ATP + D Ribose => ADP + H+ + alpha D Ribose 5 phosphate | cytosol | 2.7.1.15 | cce_1861 | -

Genes: cce_1861, cce_3026, cce_0591, cce_2536, cce_1985, cce_3746, cce_4743, cce_0606, cce_0921, cce_0798, cce_0103, cce_4208, cce_1376, cce_4687, cce_4627, cce_2657, cce_2225, cce_3607, cce_5184